Biosynthesis of type II polyketide products in Propionibacterium freudenreichii subsp. shermanii (strain ATCC 9614 / CIP 103027 / CIRM-BIA1)
Subsystem of Path2Models BMID000000141126, a genome-scale metabolic model of Propionibacterium freudenreichii subsp. shermanii (strain ATCC 9614 / CIP 103027 / CIRM-BIA1). It holds 1 reaction and 1 gene.
The model assigns no subsystems; reactions are grouped by the KEGG pathway of their KEGG reaction, so a group may be only a fragment of its pathway. Arrows are two-way because the pipeline did not curate directions.

1. FMNH2:NAD+ oxidoreductase (MNXR55427_i), EC 1.5.1.-, 1.5.1.29, 1.5.1.39, 1.5.1.41, 1.5.1.42
   2 H(+) + NADH(2-) + flavin mononucleotide <=> FMNH2 + NAD(+)  (intracellular)
   Genes: PFREUD_05910